Path2Models BMID000000141770: Polycyclic aromatic hydrocarbon degradation
Organism: Thermobispora bispora (strain ATCC 19993 / DSM 43833 / CBS 139.67 / JCM 10125 / NBRC 14880 / R51)
5 reactions and 7 genes.
The model assigns no subsystems; reactions are grouped by the KEGG pathway of their KEGG reaction, so a group may be only a fragment of its pathway. Arrows are two-way because the pipeline did not curate directions.

1. Protocatechuate:oxygen 3,4-oxidoreductase (decyclizing) (MNXR4119_i), EC 1.13.11.3
   2 H(+) + 3-carboxy-cis,cis-muconate(3-) ⇌ 3,4-dihydroxybenzoate + dioxygen  (intracellular)
   Genes: Tbis_2834 or Tbis_2835 or MetaCyc_GHSI_2881_MONOMER or MetaCyc_GHSI_2882_MONOMER

2. R07687 (MNXR60478_i), EC 1.14.-.-
   2 H(+) + dioxygen + acene + 2 e(-) ⇌ Anthracene-9,10-dihydrodiol  (intracellular)
   Genes: Tbis_2110

3. R05657 (MNXR59905_i), EC 2.1.1.-
   1-phenanthrol + CH3-R ⇌ L-argininium(1+) + 1-methoxyphenanthrene  (intracellular)
   Genes: Tbis_2283 or Tbis_2671

4. R09180 (MNXR61052_i), EC 2.1.1.-
   CH3-R + 1-Hydroxy-6-methoxypyrene ⇌ 1,6-Dimethoxypyrene + L-argininium(1+)  (intracellular)
   Genes: Tbis_2283 or Tbis_2671

5. R09177 (MNXR18659_i), EC 2.1.1.-
   H(+) + S-adenosyl-L-homocysteine + 1-Methoxypyrene ⇌ S-adenosyl-L-methionine + 1-Hydroxypyrene  (intracellular)
   Genes: Tbis_2283 or Tbis_2671